Pathway: Degradation of flavonoids - Listeria monocytogenes N53-1 (serotype 1/2a)
KEGG pathway lmob00946
Organism: Listeria monocytogenes N53-1 (serotype 1/2a) (Prokaryotes > Bacteria > Bacilli > Listeria)
The steps and any description are KEGG's general ones. This genome's genes are matched to them by orthology.
Class: Metabolism > Biosynthesis of other secondary metabolites

Reactions:
- Daidzin => Daidzein. Daidzin + H2O <=> Daidzein + beta-D-Glucose (R13051, EC 3.2.1.21). Catalysed by beta-glucosidase: BN419_2073, BN419_2072, BN419_3312; beta-glucosidase: BN419_0353, BN419_0431.
- Genistin => Genistein. Genistin + H2O <=> Genistein + beta-D-Glucose (R13052, EC 3.2.1.21). Catalysed by beta-glucosidase: BN419_2073, BN419_2072, BN419_3312; beta-glucosidase: BN419_0353, BN419_0431.
- Isoquercitrin => Quercetin. Isoquercitrin + H2O <=> Quercetin + beta-D-Glucose (R13065, EC 3.2.1.21). Catalysed by beta-glucosidase: BN419_2073, BN419_2072, BN419_3312; beta-glucosidase: BN419_0353, BN419_0431.
- Naringenin 7-O-beta-D-glucoside => Naringenin. Naringenin 7-O-beta-D-glucoside + H2O <=> Naringenin + beta-D-Glucose (R13081, EC 3.2.1.21). Catalysed by beta-glucosidase: BN419_2073, BN419_2072, BN419_3312; beta-glucosidase: BN419_0353, BN419_0431.
